Pathway: Nucleotide excision repair - Campylobacter lari RM16701
KEGG pathway clr03420
Organism: Campylobacter lari RM16701 (Prokaryotes > Bacteria > Campylobacterota > Campylobacter)
Genes are placed on KEGG's reference pathway by orthology. The organism may not use every step.
Class: Genetic Information Processing > Replication and repair

Genes:
* mfd (UPTC16701_1008): transcription-repair coupling factor [K03723; EC 5.6.2.4]
* uvrA (UPTC16701_1316): UvrABC nucleotide excision repair complex, subunit UvrA [K03701]
* uvrB (UPTC16701_1165): UvrABC nucleotide excision repair complex, subunit UvrB [K03702]
* uvrC (UPTC16701_0496): UvrABC nucleotide excision repair complex, subunit UvrC [K03703]
* rep (UPTC16701_0796): ATP-dependent DNA helicase [K03657; EC 5.6.2.4]
* UPTC16701_1025: UvrD/REP family helicase [K03657; EC 5.6.2.4]
* ligA (UPTC16701_0679): DNA ligase, NAD-dependent [K01972; EC 6.5.1.2]
